Path2Models BMID000000140478: Pentose and glucuronate interconversions
Organism: Coxiella burnetii (strain RSA 331 / Henzerling II)
4 reactions and 10 genes.
The model assigns no subsystems; reactions are grouped by the KEGG pathway of their KEGG reaction, so a group may be only a fragment of its pathway. Arrows are two-way because the pipeline did not curate directions.

reaction | equation | compartment | EC | gene rule | PMID
MNXR4653_i: D-Ribulose-5-phosphate 3-epimerase | D-xylulose 5-phosphate(2-) <-> D-ribulose 5-phosphate(2-) | intracellular | 5.1.3.1 | COXBURSA331_A2074 or MetaCyc_GI0X_2080_MONOMER | -
MNXR32596_i: D-xylose aldose-ketose-isomerase | D-xylose <-> D-Xylulose | intracellular | 5.3.1.5 | COXBURSA331_A0454 | -
MNXR37123_i: UTP:alpha-D-glucose-1-phosphate uridylyltransferase | H(+) + diphosphate(3-) + UDP-D-glucose(2-) <-> H(+) + UTP (3-) + alpha-D-glucose 1-phosphate(2-) | intracellular | 2.7.7.9 | COXBURSA331_A1101 or MetaCyc_GI0X_1107_MONOMER | -
MNXR24865_i: UDP-glucose:NAD+ 6-oxidoreductase | H2O + UDP-D-glucose(2-) + 2 NAD(+) <-> 3 H(+) + 2 NADH(2-) + UDP-alpha-D-glucuronate(3-) | intracellular | 1.1.1.22 | COXBURSA331_A0798 or COXBURSA331_A1104 or MetaCyc_GI0X_805_MONOMER or MetaCyc_GI0X_1111_MONOMER or MetaCyc_GI0X_1110_MONOMER | -